Tyrosine, Tryptophan, and Phenylalanine Metabolism in Lactiplantibacillus plantarum WCFS1
Subsystem of (lab-lplawcfs1)-(Lactobacillus_plantarum_WCFS1_includingChargeChemForm).seqplus (SystemsBioinformatics/metadraft), a genome-scale metabolic model of Lactiplantibacillus plantarum WCFS1. It holds 11 reactions and 11 genes.
The model file names no subsystems; reactions are grouped by the subsystem or pathway that their identifiers have in BiGG, VMH, KEGG or MetaCyc, so a group may be only a fragment of its pathway.

reaction | equation | compartment | EC | gene rule | PMID
shikimate kinase | ATP + Shikimate -> ADP + H + Shikimate 5 phosphate | cytosol | 2.7.1.71 | lp_2033 | -
3 phosphoshikimate 1 carboxyvinyltransferase | Phosphoenolpyruvate + Shikimate 5 phosphate <-> 5 O 1 Carboxyvinyl 3 phosphoshikimate + Phosphate | cytosol | 2.5.1.19 | lp_2035 | -
chorismate synthase | 5 O 1 Carboxyvinyl 3 phosphoshikimate -> Chorismate + Phosphate | cytosol | 4.2.3.5 | lp_2037 | -
chorismate mutase | Chorismate -> Prephenate | cytosol | 5.4.99.5 | lp_1085 | -
prephenate dehydrogenase | Prephenate + Nicotinamide adenine dinucleotide -> Nicotinamide adenine dinucleotide reduced + 3 4 Hydroxyphenyl pyruvate + CO2 | cytosol | 1.3.1.12 | lp_2034 | -
tyrosine transaminase | 2 Oxoglutarate + L Tyrosine <-> L Glutamate + 3 4 Hydroxyphenyl pyruvate | cytosol | 2.6.1.1, 2.6.1.5, 2.6.1.57 | lp_2551 | -
phenylalanine transaminase | 2 Oxoglutarate + L Phenylalanine <-> L Glutamate + Phenylpyruvate | cytosol | 2.6.1.1, 2.6.1.5, 2.6.1.57 | lp_2551 | -
indole 3 glycerol phosphate synthase | H + 1 2 Carboxyphenylamino 1 deoxy D ribulose 5 phosphate -> H2O + C 3 Indolyl glycerol 3 phosphate + CO2 | cytosol | 4.1.1.48 | lp_1655 | -
tryptophan synthase indoleglycerol phosphate | L Serine + C 3 Indolyl glycerol 3 phosphate -> Glyceraldehyde 3 phosphate + L Tryptophan + H2O | cytosol | 4.2.1.20 | lp_1658 or lp_1657 | -
anthranilate phosphoribosyltransferase | 5 Phospho alpha D ribose 1 diphosphate + Anthranilate -> Diphosphate + N 5 Phospho D ribosyl anthranilate | cytosol | 2.4.2.18 | lp_1654 | -
3 dehydroquinate synthase | 2 Dehydro 3 deoxy D arabino heptonate 7 phosphate -> Phosphate + 3 Dehydroquinate | cytosol | 4.2.3.4 | lp_1086 | -